. (ModelSEED/MicrobiomeNotebooks): Nicotinate and nicotinamide metabolism
Organism: Parabacteroides distasonis ATCC 8503
15 reactions and 13 genes.
The model file names no subsystems; reactions are grouped by the subsystem or pathway that their identifiers have in BiGG, VMH, KEGG or MetaCyc, so a group may be only a fragment of its pathway.

reaction | equation | compartment | EC | gene rule | PMID
rxn00076_c0: NAD+ phosphohydrolase | H2O + NAD → AMP + 2 H+ + Nicotinamide ribonucleotide | cytosol | 3.6.1.22, 3.6.1.9 | MGNFBC_17930 | -
rxn01670_c0: Nicotinamide ribonucleotide phosphohydrolase | H2O + Nicotinamide ribonucleotide → Phosphate + N-Ribosylnicotinamide | cytosol | 3.1.3.5 | MGNFBC_07515 or MGNFBC_09400 or MGNFBC_13600 | -
rxn01646_c0: N-Ribosylnicotinamide:orthophosphate ribosyltransferase | Phosphate + N-Ribosylnicotinamide ⇌ H+ + Nicotinamide + Ribose 1-phosphate | cytosol | 2.4.2.1 | MGNFBC_05645 or MGNFBC_11035 | -
rxn01647_c0: Nicotinate D-ribonucleoside:orthophosphate ribosyltransferase | Phosphate + Nicotinate D-ribonucleoside ⇌ H+ + Niacin + Ribose 1-phosphate | cytosol | 2.4.2.1 | MGNFBC_05645 or MGNFBC_11035 | -
rxn01265_c0: Nicotinate D-ribonucleotide:diphosphate phosphoribosyltransferase | PRPP + Niacin → PPi + Nicotinate ribonucleotide | cytosol | 2.4.2.11 | - | -
rxn02400_c0: Nicotinate D-ribonucleotide phosphohydrolase | H2O + Nicotinate ribonucleotide → Phosphate + Nicotinate D-ribonucleoside | cytosol | 3.1.3.5 | MGNFBC_07515 or MGNFBC_09400 or MGNFBC_13600 | -
rxn01669_c0: Nicotinamide-D-ribonucleotide amidohydrolase | H2O + Nicotinamide ribonucleotide ⇌ NH3 + Nicotinate ribonucleotide | cytosol | 3.5.1.42 | MGNFBC_02760 | -
rxn02155_c0: ATP:nicotinamide-nucleotide adenylyltransferase | ATP + Nicotinate ribonucleotide ⇌ PPi + Deamido-NAD | cytosol | 2.7.7.1, 2.7.7.18 | MGNFBC_00805 | -
rxn00190_c0: Deamido-NAD+:L-glutamine amido-ligase (AMP-forming) | H2O + ATP + L-Glutamine + Deamido-NAD → NAD + PPi + AMP + L-Glutamate + 2 H+ | cytosol | 6.3.5.1 | MGNFBC_01670 | -
rxn00138_c0: deamido-NAD+:ammonia ligase (AMP-forming) | ATP + NH3 + Deamido-NAD → NAD + PPi + AMP + 2 H+ | cytosol | 6.3.1.5, 6.3.5.1 | MGNFBC_01670 | -
rxn00105_c0: ATP:nicotinamide-nucleotide adenylyltransferase | ATP + Nicotinamide ribonucleotide → NAD + PPi | cytosol | 2.7.7.1, 2.7.7.18 | MGNFBC_00805 | -
rxn00077_c0: ATP:NAD+ 2'-phosphotransferase | ATP + NAD ⇌ NADP + ADP + H+ | cytosol | 2.7.1.23 | MGNFBC_08060 | -
rxn00338_c0: L-aspartate:oxygen oxidoreductase | O2 + L-Aspartate → H2O2 + H+ + Iminoaspartate | cytosol | 1.4.3.16 | MGNFBC_15625 | -
rxn02988_c0: glycerone phosphate:iminosuccinate alkyltransferase (cyclizing) | Glycerone-phosphate + Iminoaspartate → 2 H2O + Phosphate + Quinolinate | cytosol | 2.5.1.72 | MGNFBC_15525 | -
rxn02402_c0: Nicotinate-nucleotide:pyrophosphate phosphoribosyltransferase (carboxylating) | H+ + PRPP + Quinolinate → CO2 + PPi + Nicotinate ribonucleotide | cytosol | 2.4.2.19 | MGNFBC_10880 | -

Genes: MGNFBC_15525, MGNFBC_07515, MGNFBC_09400, MGNFBC_13600, MGNFBC_01670, MGNFBC_02760, MGNFBC_10880, MGNFBC_00805, MGNFBC_05645, MGNFBC_11035, MGNFBC_17930, MGNFBC_08060, MGNFBC_15625